# Cardiolipin Biosynthesis CL(10:0/14:0/17:0/i-17:0) (SMP0177511)

Organism: Homo sapiens
Category: Metabolic

## Description
Cardiolipin (CL) is an important component of the inner mitochondrial membrane where it constitutes about 20% of the total lipid composition. It is essential for the optimal function of numerous enzymes that are involved in mitochondrial energy metabolism (Wikipedia). Cardiolipin biosynthesis occurs mainly in the mitochondria, but there also exists an alternative synthesis route for CDP-diacylglycerol that takes place in the endoplasmic reticulum. This second route may supplement this pathway. All membrane-localized enzymes are coloured dark green in the image. First, dihydroxyacetone phosphate (or glycerone phosphate) from glycolysis is used by the cytosolic enzyme glycerol-3-phosphate dehydrogenase [NAD(+)] to synthesize sn-glycerol 3-phosphate. Second, the mitochondrial outer membrane enzyme glycerol-3-phosphate acyltransferase esterifies an acyl-group to the sn-1 position of sn-glycerol 3-phosphate to form 1-acyl-sn-glycerol 3-phosphate (lysophosphatidic acid or LPA). Third, the enzyme 1-acyl-sn-glycerol-3-phosphate acyltransferase converts LPA into phosphatidic acid (PA or 1,2-diacyl-sn-glycerol 3-phosphate) by esterifying an acyl-group to the sn-2 position of the glycerol backbone. PA is then transferred to the inner mitochondrial membrane to continue cardiolipin synthesis. Fourth, magnesium-dependent phosphatidate cytidylyltransferase catalyzes the conversion of PA into CDP-diacylglycerol. Fifth, CDP-diacylglycerol--glycerol-3-phosphate 3-phosphatidyltransferase synthesizes phosphatidylglycerophosphate (PGP). Sixth, phosphatidylglycerophosphatase and protein-tyrosine phosphatase dephosphorylates PGP to form phosphatidylglycerol (PG). Last, cardiolipin synthase catalyzes the synthesis of cardiolipin by transferring a phosphatidyl group from a second CDP-diacylglycerol to PG. It requires a divalent metal cation cofactor.

## References
PMID 16678169, PMID 21173190, PMID 22409430, PMID 18238778, PMID 16460752, PMID 24549054, PMID 7772607, PMID 14702039, PMID 17974005